Carbohydrates and related molecules in an organism or community that the file does not name
Subsystem of SRR9274620.asm1 (Gibbons-Lab/2021_microbiome_course_data), a genome-scale metabolic model of an organism or community that the file does not name. It holds 6 reactions and 4 genes.
The model file names no subsystems; reactions are grouped by the subsystem or pathway that their identifiers have in BiGG, VMH, KEGG or MetaCyc, so a group may be only a fragment of its pathway.

1. Alpha amylase, EC 3.2.1.1
   Starch → Dextrin  (extracellular space)
   Genes: k141_11_1
   MetaNetX MNXR95154

2. Arabinose reductase, EC 1.1.1.2, 1.1.1.21
   L-Arabinose + H+ + NADPH ⇌ L Arabinitol + NADP+  (cytosol)
   Genes: k141_34_106
   MetaNetX MNXR95911

3. Gluconokinase, EC 2.7.1.12
   ATP + D Gluconate ⇌ 6-Phospho-D-gluconate + ADP + H+  (cytosol)
   Rhea 19433, 19434; KEGG R01737; MetaNetX MNXR100390

4. Methyl cis aconitase
   2-Methylcitrate ⇌ Methylisocitrate  (cytosol)
   MetaNetX MNXR95385

5. Maltodextrin glucosidase  dextrin
   Dextrin + 2 H2O → 2 D-Glucose  (cytosol)
   Genes: k141_3_51
   MetaNetX MNXR101624

6. Tartrate decarboxylase, EC 4.1.1.73
   H+ + L-tartrate → CO2 + (R)-Glycerate  (cytosol)
   Genes: k141_9_6
   Rhea 13317, 13318; KEGG R01751; MetaNetX MNXR104719